Cardiolipin Biosynthesis CL(a-13:0/i-22:0/18:2(9Z,11Z)/i-21:0)[rac] (PW510833)

Organism: Homo sapiens
Category: Metabolic

Summary:
Cardiolipin (CL) is an important component of the inner mitochondrial membrane where it constitutes about 20% of the total lipid composition. It is essential for the optimal function of numerous enzymes that are involved in mitochondrial energy metabolism (Wikipedia). Cardiolipin biosynthesis occurs mainly in the mitochondria, but there also exists an alternative synthesis route for CDP-diacylglycerol that takes place in the endoplasmic reticulum. This second route may supplement this pathway. All membrane-localized enzymes are coloured dark green in the image. First, dihydroxyacetone phosphate (or glycerone phosphate) from glycolysis is used by the cytosolic enzyme glycerol-3-phosphate dehydrogenase [NAD(+)] to synthesize sn-glycerol 3-phosphate. Second, the mitochondrial outer membrane enzyme glycerol-3-phosphate acyltransferase esterifies an acyl-group to the sn-1 position of sn-glycerol 3-phosphate to form 1-acyl-sn-glycerol 3-phosphate (lysophosphatidic acid or LPA). Third, the enzyme 1-acyl-sn-glycerol-3-phosphate acyltransferase converts LPA into phosphatidic acid (PA or 1,2-diacyl-sn-glycerol 3-phosphate) by esterifying an acyl-group to the sn-2 position of the glycerol backbone. PA is then transferred to the inner mitochondrial membrane to continue cardiolipin synthesis. Fourth, magnesium-dependent phosphatidate cytidylyltransferase catalyzes the conversion of PA into CDP-diacylglycerol. Fifth, CDP-diacylglycerol--glycerol-3-phosphate 3-phosphatidyltransferase synthesizes phosphatidylglycerophosphate (PGP). Sixth, phosphatidylglycerophosphatase and protein-tyrosine phosphatase dephosphorylates PGP to form phosphatidylglycerol (PG). Last, cardiolipin synthase catalyzes the synthesis of cardiolipin by transferring a phosphatidyl group from a second CDP-diacylglycerol to PG. It requires a divalent metal cation cofactor.

Reactions among these elements:
1. Dihydroxyacetone phosphate + NADH => Glycerol 3-phosphate + NAD; catalysed by Glycerol-3-phosphate dehydrogenase [NAD(+)], cytoplasmic (GPD1)
2. Anteisotridecanoyl-CoA + Glycerol 3-phosphate => Coenzyme A + LysoPA(a-13:0/0:0); catalysed by Glycerol-3-phosphate acyltransferase (GPAM)
3. LysoPA(a-13:0/0:0) + Isodocosanoyl-CoA => PA(a-13:0/i-22:0) + Coenzyme A; catalysed by 1-Acyl-sn-glycerol-3-phosphate acyltransferase epsilon (AGPAT5)
4. Cytidine triphosphate + PA(a-13:0/i-22:0) => Pyrophosphate + CDP-DG(a-13:0/i-22:0); catalysed by Phosphatidate cytidylyltransferase 2 (CDS2)
5. CDP-DG(a-13:0/i-22:0) + Glycerol 3-phosphate => PGP(a-13:0/i-22:0) + Cytidine monophosphate; catalysed by CDP-diacylglycerol--glycerol-3-phosphate 3-phosphatidyltransferase, mitochondrial (PGS1)

Proteins:
Glycerol-3-phosphate dehydrogenase [NAD(+)], cytoplasmic (GPD1, P21695); 1-Acyl-sn-glycerol-3-phosphate acyltransferase epsilon (AGPAT5, Q9NUQ2); Phosphatidate cytidylyltransferase 2 (CDS2, O95674); CDP-diacylglycerol--glycerol-3-phosphate 3-phosphatidyltransferase, mitochondrial (PGS1, Q32NB8); Phosphatidylglycerophosphatase and protein-tyrosine phosphatase 1 (PTPMT1, Q8WUK0); Cardiolipin synthase (CRLS1, Q9UJA2); Glycerol-3-phosphate acyltransferase

Genes in the diagram:
GPAM

Metabolites:
Anteisotridecanoyl-CoA; CDP-DG(18:2(9Z,11Z)/i-21:0); CDP-DG(a-13:0/i-22:0); Coenzyme A; Cytidine monophosphate; Cytidine triphosphate; Dihydroxyacetone phosphate; Glycerol 3-phosphate; Hydrogen Ion; Isodocosanoyl-CoA; LysoPA(a-13:0/0:0); NAD; NADH; PA(a-13:0/i-22:0); PG(16:0/16:0); PGP(a-13:0/i-22:0); Phosphate; Pyrophosphate; Water

References:
PMID 16678169, PMID 21173190, PMID 22409430, PMID 18238778